SRR9205718.asm1 (Gibbons-Lab/2021_microbiome_course_data): Starch and sucrose metabolism
Organism: an organism or community that the file does not name
11 reactions and 8 genes.
The model file names no subsystems; reactions are grouped by the subsystem or pathway that their identifiers have in BiGG, VMH, KEGG or MetaCyc, so a group may be only a fragment of its pathway.

1. Beta-glucosidase, EC 3.2.1.21, 3.2.1.74
   Cellobiose + H2O <-> 2 D-Glucose  (cytosol)
   Genes: k141_155_50 or k141_67_84

2. Maltose 6  phosphate glucosidase, EC 3.2.1.122
   H2O + Maltose 6'-phosphate <-> D-Glucose 6-phosphate + D-Glucose  (cytosol)

3. Beta-glucoside kinase
   ATP + Cellobiose + H2O -> ADP + D-Glucose 6-phosphate + D-Glucose + H+  (cytosol)
   Genes: k141_16_36

4. Glycogen synthase  ADPGlc   4 units
   4 ADPglucose -> 4 ADP + Glycogen 4 units linear glucan + 4 H+  (cytosol)

5. 1 4 alpha glucan branching enzyme  glyg4n   bglyg4n
   Glycogen 4 units linear glucan -> Branching glycogen 4 units  (cytosol)

6. Glycogen debranching enzyme  bglyg4n   glyg4n
   Branching glycogen 4 units -> Glycogen 4 units linear glucan  (cytosol)
   Genes: k141_155_62

7. Isoamylase
   Branching glycogen 4 units + H2O -> Maltotetraose  (cytosol)
   Genes: k141_155_62

8. RXN-12960
   ATP + Maltose <-> ADP + H+ + Alpha-maltose 1-phosphate  (cytosol)

9. Maltosyltransferase  4 units specific
   2 Alpha-maltose 1-phosphate -> Glycogen 4 units linear glucan + 2 Phosphate  (cytosol)

10. Alpha glucosidase, EC 3.2.1.20
   H2O + Maltose -> 2 D-Glucose  (cytosol)
   Genes: k141_155_61 or k141_40_241 or k141_67_210

11. PGMT_2
   Beta D Glucose 1 phosphate -> D-Glucose 6-phosphate  (cytosol)
   Genes: k141_158_279

Genes: k141_155_50, k141_67_84, k141_16_36, k141_155_62, k141_155_61, k141_40_241, k141_67_210, k141_158_279